One subsystem of Fusarium_graminearum_carvefungi_52biomass_shared_interface (JorgeAEP/JorgeEspejel_MasterThesis), a genome-scale metabolic model of Fusarium graminearum: 11 reactions and 9 genes.
The model file names no subsystems; reactions are grouped by the subsystem or pathway that their identifiers have in BiGG, VMH, KEGG or MetaCyc, so a group may be only a fragment of its pathway.

1. ATP:N-ribosylnicotinamide 5'-phosphotransferase (2.7.1.22)
   ATP(4-) + N-ribosylnicotinamide => ADP(3-) + H+ + NMN(-)  (cytosol)
   Genes: FGSG_04407

2. ATP:nicotinamide-nucleotide adenylyltransferase (2.7.7.1|2.7.7.18)
   ATP(4-) + H+ + NMN(-) => NAD(1-) + diphosphate(3-)  (cytosol)
   Genes: FGSG_09476

3. ATP:NAD+ 2'-phosphotransferase (2.7.1.23)
   ATP(4-) + NAD(1-) => ADP(3-) + H+ + NADP(3-)  (cytosol)
   Genes: FGSG_11897

4. NAD+ phosphohydrolase (3.6.1.9|3.6.1.22)
   H2O + NAD(1-) => AMP(2-) + 2 H+ + NMN(-)  (cytosol)
   Genes: FGSG_05580

5. Nicotinate-nucleotide:pyrophosphate phosphoribosyltransferase (carboxylating), EC 2.4.2.19
   nicotinate D-ribonucleotide(2-) + diphosphate(3-) + CO2 <=> quinolinate(2-) + 5-O-phosphonato-alpha-D-ribofuranosyl diphosphate(5-) + 2 H+  (cytosol)
   Genes: FGSG_09549

6. 5-phospho-D-ribose 1-diphosphate:nicotinate ligase (ADP. diphosphate-forming) (6.3.4.21)
   ATP(4-) + H2O + nicotinate + 5-O-phosphonato-alpha-D-ribofuranosyl diphosphate(5-) => ADP(3-) + nicotinate D-ribonucleotide(2-) + phosphate + diphosphate(3-)  (cytosol)
   Genes: FGSG_00269

7. ATP:nicotinamide-nucleotide adenylyltransferase (2.7.7.1|2.7.7.18)
   ATP(4-) + H+ + nicotinate D-ribonucleotide(2-) => deamido-NAD(2-) + diphosphate(3-)  (cytosol)
   Genes: FGSG_09476

8. Deamido-NAD+:L-glutamine amido-ligase (AMP-forming) (6.3.5.1)
   ATP(4-) + deamido-NAD(2-) + L-glutamine zwitterion + H2O => AMP(2-) + L-glutamate + H+ + NAD(1-) + diphosphate(3-)  (cytosol)
   Genes: FGSG_07398

9. nicotinamide ribonucleotide phosphohydrolase (3.1.3.5)
   H2O + nicotinate D-ribonucleotide(2-) => D-ribosylnicotinate + phosphate  (cytosol)
   Genes: FGSG_04235

10. ATP:D-ribosylnicotinate 5-phosphotransferase (2.7.1.173)
   ATP(4-) + D-ribosylnicotinate => ADP(3-) + H+ + nicotinate D-ribonucleotide(2-)  (cytosol)
   Genes: FGSG_04407

11. nicotinate D-ribonucleoside ribohydrolase (3.2.2.3)
   H2O + D-ribosylnicotinate <=> H+ + nicotinate + D-ribose  (cytosol)
   Genes: FGSG_01037

Genes: FGSG_09549, FGSG_04407, FGSG_11897, FGSG_09476, FGSG_04235, FGSG_01037, FGSG_05580, FGSG_00269, FGSG_07398

Subsystem: Nicotinate and nicotinamide metabolism